Galactose metabolism in Lactococcus lactis subsp lactis YF11
Subsystem of AGORA2 Lactococcus lactis subsp lactis YF11, a genome-scale metabolic model of Lactococcus lactis subsp lactis YF11, version 2.01. It holds 10 reactions and 10 genes.
Reactions are grouped by the subsystem they have in other AGORA2 strains.

- H2O + Lactose 6-phosphate ⇌ 6-Phospho-D-galactose + D-glucose in the cytoplasm. 6-phospho-beta-galactosidase (EC 3.2.1.85), no gene assigned.
- H2O + Lactose 6-phosphate ⇌ 6-Phospho-D-galactose + beta D-glucose in the cytoplasm. 6-phospho-beta-galactosidase (EC 3.2.1.85), encoded by OUA_RS0112165. MetaNetX MNXR59466.
- 6-Phospho-D-galactose ⇌ D-Tagatose 6-phosphate in the cytoplasm. galactose-6-phosphate isomerase (EC 5.3.1.26), encoded by OUA_RS0112195 or OUA_RS0112190. MetaNetX MNXR55526.
- H2O + Lactose → D-Galactose + D-glucose in the cytoplasm. b-galactosidase (EC 3.2.1.23), encoded by OUA_RS0110175. MetaNetX MNXR93705.
- ATP + D-Galactose → ADP + D-galactopyranose 1-phosphate + H+ in the cytoplasm. Galactokinase (EC 2.7.1.6), encoded by OUA_RS0110190. MetaNetX MNXR32659.
- D-galactopyranose 1-phosphate + H+ + UTP ⇌ Diphosphate + UDP-D-galactose(2-) in the cytoplasm. Galactose-1-Phosphate Uridylyltransferase (EC 2.7.7.10, 2.7.7.64), encoded by OUA_RS0103925 or OUA_RS0110185. Rhea 14212; KEGG R00502; MetaNetX MNXR100014.
- UDPglucose ⇌ UDP-D-galactose(2-) in the cytoplasm. UDPglucose 4-Epimerase (EC 5.1.3.2), encoded by OUA_RS0110170. KEGG R00291; MetaNetX MNXR105057.
- D-galactopyranose 1-phosphate + UDPglucose ⇌ D-Glucose 1-phosphate + UDP-D-galactose(2-) in the cytoplasm. UDPglucose-Hexose-1-Phosphate Uridylyltransferase (EC 2.7.7.12), no gene assigned. KEGG R00955; MetaNetX MNXR105090.
- D-Glucose 1-phosphate + H+ + UTP ⇌ Diphosphate + UDPglucose in the cytoplasm. UTP-Glucose-1-Phosphate Uridylyltransferase (EC 2.7.7.9), encoded by OUA_RS0106350. MetaNetX MNXR69105.
- D-Tagatose 1,6-biphosphate ⇌ Dihydroxyacetone phosphate + Glyceraldehyde 3-phosphate in the cytoplasm. Tagatose-bisphosphate aldolase (EC 4.1.2.40), encoded by OUA_RS0112180. MetaNetX MNXR51075.

Genes: OUA_RS0112165, OUA_RS0112195, OUA_RS0112190, OUA_RS0110190, OUA_RS0103925, OUA_RS0110185, OUA_RS0106350, OUA_RS0110175, OUA_RS0112180, OUA_RS0110170